SRR9220107.asm1 (Gibbons-Lab/2021_microbiome_course_data): Alternate Carbon Metabolism
Organism: an organism or community that the file does not name
208 reactions and 243 genes.
The model file names no subsystems; reactions are grouped by the subsystem or pathway that their identifiers have in BiGG, VMH, KEGG or MetaCyc, so a group may be only a fragment of its pathway.

reaction | equation | compartment | EC | gene rule | PMID
12PPDt: S-Propane-1,2-diol facilitated transport | (S)-Propane-1,2-diol [extracellular space] ⇌ (S)-Propane-1,2-diol [cytosol] | several | - | k141_5_29 | -
LCARS: Lacaldehyde reductase (S-propane-1,2-diol forming) | H+ + L-Lactaldehyde + Nicotinamide adenine dinucleotide - reduced ⇌ (S)-Propane-1,2-diol + Nicotinamide adenine dinucleotide | cytosol | 1.1.1.77 | k141_226_15 or k141_256_77 | -
13PPDH2: 1,3-propanediol dehydrogenase | 3-Hydroxypropanal + H+ + Nicotinamide adenine dinucleotide phosphate - reduced ⇌ 1,3-Propanediol + Nicotinamide adenine dinucleotide phosphate | cytosol | - | k141_115_23 | -
2DGLCNRx: 2-dehydro-D-gluconate reductase (NADH) | 2-Dehydro-D-gluconate + H+ + Nicotinamide adenine dinucleotide - reduced → D-Gluconate + Nicotinamide adenine dinucleotide | cytosol | - | k141_211_21 | -
5DKGR: 5-keto-D-gluconate 5-reductase | D-Gluconate + Nicotinamide adenine dinucleotide ⇌ 5-Dehydro-D-gluconate + H+ + Nicotinamide adenine dinucleotide - reduced | cytosol | - | k141_256_31 or k141_54_120 | -
5DGLCNR: 5-dehydro-D-gluconate reductase | 5-Dehydro-D-gluconate + H+ + Nicotinamide adenine dinucleotide phosphate - reduced → D-Gluconate + Nicotinamide adenine dinucleotide phosphate | cytosol | 1.1.1.69 | k141_256_31 or k141_54_120 | -
GNK: Gluconokinase | ATP + D-Gluconate → 6-Phospho-D-gluconate + ADP + H+ | cytosol | 2.7.1.12 | k141_152_97 or k141_54_122 | -
GNP: Phosphogluconate phosphatase | 6-Phospho-D-gluconate + H2O → D-Gluconate + Phosphate | cytosol | - | k141_199_32 or k141_54_34 | -
IDOND: L-idonate 5-dehydrogenase | 5-Dehydro-D-gluconate + H+ + Nicotinamide adenine dinucleotide - reduced ⇌ L-Idonate + Nicotinamide adenine dinucleotide | cytosol | 1.1.1.264, 1.1.1.366 | - | -
2DGLCNRy: 2-dehydro-D-gluconate reductase (NADPH) | 2-Dehydro-D-gluconate + H+ + Nicotinamide adenine dinucleotide phosphate - reduced → D-Gluconate + Nicotinamide adenine dinucleotide phosphate | cytosol | 1.1.1.215 | k141_211_21 | -
2HH24DDH1: 2hh24dd hydratase | 2-Hydroxyhepta-2-4-dienedioate + H2O → 2,4-Dihydroxyhept-2-enedioate | cytosol | - | k141_226_9 | -
DHEDAA: 2,4-dihydroxyhept-2-ene-1,7-dioic acid aldolase | 2,4-Dihydroxyhept-2-enedioate → Pyruvate + Succinic semialdehyde | cytosol | 4.1.2.52 | k141_99_60 | -
DDPGALA: 2-dehydro-3-deoxy-6-phosphogalactonate aldolase | 2-Dehydro-3-deoxy-D-galactonate 6-phosphate ⇌ Glyceraldehyde 3-phosphate + Pyruvate | cytosol | 4.1.2.21, 4.1.2.55 | k141_206_16 | -
GAPP: Glyceraldehyde-3-phosphate phosphatase | Glyceraldehyde 3-phosphate + H2O → D-Glyceraldehyde + Phosphate | cytosol | - | k141_48_35 | -
ALCD19: Alcohol dehydrogenase (glycerol) | D-Glyceraldehyde + H+ + Nicotinamide adenine dinucleotide - reduced ⇌ Glycerol + Nicotinamide adenine dinucleotide | cytosol | 1.1.1.21, 1.1.1.72 | k141_115_23 or k141_128_22 or k141_130_10 or k141_225_11 or k141_225_13 or k141_226_15 or k141_260_24 or k141_79_14 | -
GLYCDx: Glycerol dehydrogenase | Glycerol + Nicotinamide adenine dinucleotide → Dihydroxyacetone + H+ + Nicotinamide adenine dinucleotide - reduced | cytosol | 1.1.1.6 | k141_152_168 or k141_165_28 or k141_5_51 | -
DHAPT: Dihydroxyacetone phosphotransferase | Dihydroxyacetone + Phosphoenolpyruvate → Dihydroxyacetone phosphate + Pyruvate | cytosol | 2.7.1.121 | (k141_136_16 and k141_136_17) or (k141_136_16 and k141_136_17 and k141_253_36) or (k141_136_16 and k141_136_17 and k141_136_18 and k141_253_36 and k141_253_37) | -
ALKP: Alkaline phosphatase | Dihydroxyacetone phosphate + H2O → Dihydroxyacetone + Phosphate | cytosol | 3.1.3.1, 3.1.3.2 | k141_226_34 or k141_54_34 | -
FCLPA: L-fuculose 1-phosphate aldolase | L-Fuculose 1-phosphate ⇌ Dihydroxyacetone phosphate + L-Lactaldehyde | cytosol | 4.1.2.17 | k141_256_76 or k141_38_6 or k141_54_80 | -
G3PD2: Glycerol-3-phosphate dehydrogenase (NADP) | Glycerol 3-phosphate + Nicotinamide adenine dinucleotide phosphate ⇌ Dihydroxyacetone phosphate + H+ + Nicotinamide adenine dinucleotide phosphate - reduced | cytosol | 1.1.1.94 | k141_259_55 | -
RMPA: Rhamnulose-1-phosphate aldolase | L-Rhamnulose 1-phosphate ⇌ Dihydroxyacetone phosphate + L-Lactaldehyde | cytosol | 4.1.2.19 | k141_5_3 or k141_5_5 | -
TGBPA: Tagatose-bisphosphate aldolase | D-Tagatose 1,6-biphosphate ⇌ Dihydroxyacetone phosphate + Glyceraldehyde 3-phosphate | cytosol | 4.1.2.40 | k141_92_41 or (k141_128_13 and k141_213_2) or (k141_128_13 and k141_92_34) or (k141_213_2 and k141_213_3) or (k141_92_34 and k141_92_41) | -
LCADi: Lactaldehyde dehydrogenase | H2O + L-Lactaldehyde + Nicotinamide adenine dinucleotide → 2 H+ + L-Lactate + Nicotinamide adenine dinucleotide - reduced | cytosol | 1.2.1.22 | k141_122_12 or k141_169_9 or k141_225_13 or k141_249_51 | -
LCARSyi: Lacaldehyde reductase (S-propane-1,2-diol forming) | H+ + L-Lactaldehyde + Nicotinamide adenine dinucleotide phosphate - reduced → (S)-Propane-1,2-diol + Nicotinamide adenine dinucleotide phosphate | cytosol | - | k141_188_5 | -
MCITL2: Methylisocitrate lyase | Methylisocitrate ⇌ Pyruvate + Succinate | cytosol | 4.1.3.30 | k141_35_13 | -
OCOAT2r: 3-oxoacid CoA-transferase (Succinyl-CoA: 3-methylbutanoate) | 3-Methylbutanoic acid + Succinyl-CoA ⇌ Isovaleryl-CoA + Succinate | cytosol | - | k141_57_4 | -
MBCOAi: 3-Methylbutanoyl-CoA:(acceptor) 2,3-oxidoreductase | Flavin adenine dinucleotide oxidized + Isovaleryl-CoA ⇌ 3-Methylbut-2-enoyl-CoA + Flavin adenine dinucleotide reduced | cytosol | 1.3.8.4, 1.3.8.7, 1.3.99.10 | k141_267_72 | -
PPCSCT: Propanoyl-CoA: succinate CoA-transferase | Propanoyl-CoA + Succinate → Propionate (n-C3:0) + Succinyl-CoA | cytosol | 2.8.3.1 | k141_57_4 | -
ACCOAL: Acetate-CoA ligase (ADP-forming) | ATP + Coenzyme A + Propionate (n-C3:0) → ADP + Phosphate + Propanoyl-CoA | cytosol | 6.2.1.13 | k141_38_135 | -
MCITS: 2-methylcitrate synthase | H2O + Oxaloacetate + Propanoyl-CoA → 2-Methylcitrate + Coenzyme A + H+ | cytosol | 2.3.3.5 | k141_32_35 | -
MCITD: 2-methylcitrate dehydratase | 2-Methylcitrate → Cis-2-Methylaconitate + H2O | cytosol | 4.2.1.79 | - | -
MICITDr: 2-methylisocitrate dehydratase | Cis-2-Methylaconitate + H2O ⇌ Methylisocitrate | cytosol | 4.2.1.99 | k141_119_23 or k141_247_19 or k141_249_22 | -
PCNO: Propanoyl-CoA:NADP+ 2-oxidoreductase | Nicotinamide adenine dinucleotide phosphate + Propanoyl-CoA ⇌ H+ + Nicotinamide adenine dinucleotide phosphate - reduced + Propenoyl-CoA | cytosol | 1.3.1.-, 1.3.1.84 | k141_128_22 | -
PTA2: Phosphate acetyltransferase | Phosphate + Propanoyl-CoA → Coenzyme A + Propanoyl phosphate | cytosol | 2.3.1.222, 2.3.1.8 | k141_118_4 or k141_122_4 or k141_99_110 | -
PPAKr: Propionate kinase | ADP + Propanoyl phosphate ⇌ ATP + Propionate (n-C3:0) | cytosol | 2.7.2.15 | k141_122_9 or k141_252_31 or k141_92_20 or k141_99_109 | -
MMM: Methylmalonyl-CoA mutase | Succinyl-CoA → (S)-Methylmalonyl-CoA | cytosol | - | k141_57_7 | -
MMCD: Methylmalonyl-CoA decarboxylase | H+ + (S)-Methylmalonyl-CoA → CO2 + Propanoyl-CoA | cytosol | 4.1.1.41, 4.1.1.9 | k141_57_5 | -
MME: Methylmalonyl-CoA epimerase | (R)-Methylmalonyl-CoA ⇌ (S)-Methylmalonyl-CoA | cytosol | 5.1.99.1 | - | -
MMM2: Methylmalonyl-CoA mutase | Succinyl-CoA → (R)-Methylmalonyl-CoA | cytosol | 5.4.99.2 | k141_57_7 | -
GLYK: Glycerol kinase | ATP + Glycerol → ADP + Glycerol 3-phosphate + H+ | cytosol | 2.7.1.30 | k141_256_73 or k141_54_122 or k141_5_28 | -
G3PT: Glycerol-3-phosphatase | Glycerol 3-phosphate + H2O → Glycerol + Phosphate | cytosol | 3.1.3.2, 3.1.3.21 | k141_119_76 or k141_236_29 or k141_99_106 | -
3HCINNMH: 3-hydroxycinnamate hydroxylase | 3-hydroxycinnamic acid + H+ + Nicotinamide adenine dinucleotide - reduced + O2 → 2,3-dihydroxicinnamic acid + H2O + Nicotinamide adenine dinucleotide | cytosol | 1.14.13.127 | k141_226_6 | -
DHCINDO: 2,3-dihydroxycinnamate 1,2-dioxygenase | 2,3-dihydroxicinnamic acid + O2 → H+ + 2-hydroxy-6-ketononatrienedioate | cytosol | 1.13.11.16 | k141_226_7 | -
HKNTDH: 2-hydroxy-6-ketononotrienedioate hydrolase | H2O + 2-hydroxy-6-ketononatrienedioate → Fumarate + H+ + 2-Oxopent-4-enoate | cytosol | 3.7.1.14 | k141_226_8 | -
OP4ENH: 2-oxopent-4-enoate hydratase | H2O + 2-Oxopent-4-enoate → 4-Hydroxy-2-oxopentanoate | cytosol | 4.2.1.80 | k141_226_9 | -
HOPNTAL: 4-hydroxy-2-oxopentanoate aldolase | 4-Hydroxy-2-oxopentanoate → Acetaldehyde + Pyruvate | cytosol | 4.1.2.n4, 4.1.3.39 | k141_226_11 | -
ALDD2x: Aldehyde dehydrogenase (acetaldehyde, NAD) | Acetaldehyde + H2O + Nicotinamide adenine dinucleotide → Acetate + 2 H+ + Nicotinamide adenine dinucleotide - reduced | cytosol | 1.2.1.3, 1.2.1.5 | k141_122_12 or k141_225_13 or k141_249_51 or k141_253_7 or k141_48_54 or k141_54_4 | -
ALDD2y: Aldehyde dehydrogenase (acetaldehyde, NADP) | Acetaldehyde + H2O + Nicotinamide adenine dinucleotide phosphate → Acetate + 2 H+ + Nicotinamide adenine dinucleotide phosphate - reduced | cytosol | 1.2.1.-, 1.2.1.4, 1.2.1.5 | k141_115_17 or k141_115_23 or k141_122_12 or k141_188_5 or k141_225_13 or k141_234_15 or k141_249_51 | -
3HPPPNH: 3-(3-hydroxy-phenyl)propionate hydroxylase | 3-(3-hydroxy-phenyl)propionate + H+ + Nicotinamide adenine dinucleotide - reduced + O2 → 3-(2,3-Dihydroxyphenyl)propanoate + H2O + Nicotinamide adenine dinucleotide | cytosol | 1.14.13.127 | k141_226_6 | -
HPPPNDO: 2,3-dihydroxypheylpropionate 1,2-dioxygenase | 3-(2,3-Dihydroxyphenyl)propanoate + O2 → H+ + 2-Hydroxy-6-oxonona-2,4-diene-1,9-dioate | cytosol | 1.13.11.16 | k141_226_7 | -
HKNDDH: 2-hydroxy-6-ketonona-2,4-dienedioic acid hydrolase | H2O + 2-Hydroxy-6-oxonona-2,4-diene-1,9-dioate → H+ + 2-Oxopent-4-enoate + Succinate | cytosol | 3.7.1.14 | k141_226_8 | -
AAMYL: Alpha-amylase | 1,4-alpha-D-glucan → Maltohexaose | cytosol | - | k141_252_5 | -
AMALT4: Amylomaltase (maltohexaose) | Maltose + Maltohexaose → D-Glucose + Maltoheptaose | cytosol | 2.4.1.25 | k141_152_74 | -
XYLI2: Xylose isomerase | D-Glucose ⇌ D-Fructose | cytosol | 5.3.1.5 | k141_211_35 | -
HEX7: Hexokinase (D-fructose:ATP) | ATP + D-Fructose → ADP + D-Fructose 6-phosphate + H+ | cytosol | 2.7.1.1, 2.7.1.4 | k141_128_17 or k141_226_45 or k141_262_6 or k141_48_80 | -
ALLULPE: Allulose 6-phosphate epimerase | Allulose 6-phosphate ⇌ D-Fructose 6-phosphate | cytosol | 5.1.3.- | k141_38_116 | -
F6PP: D-fructose 6-phosphate phosphatase | D-Fructose 6-phosphate + H2O → D-Fructose + Phosphate | cytosol | - | k141_119_76 or k141_206_12 or k141_54_34 or k141_60_58 or k141_99_106 | -
M1PD: Mannitol-1-phosphate 5-dehydrogenase | D-Mannitol 1-phosphate + Nicotinamide adenine dinucleotide ⇌ D-Fructose 6-phosphate + H+ + Nicotinamide adenine dinucleotide - reduced | cytosol | 1.1.1.17 | k141_225_4 | -
MAN6PI: Mannose-6-phosphate isomerase | D-Mannose 6-phosphate ⇌ D-Fructose 6-phosphate | cytosol | 5.3.1.8 | k141_148_44 or k141_166_2 | -
SBTPD: Sorbitol-6-phosphate dehydrogenase | Nicotinamide adenine dinucleotide + D-Sorbitol 6-phosphate ⇌ D-Fructose 6-phosphate + H+ + Nicotinamide adenine dinucleotide - reduced | cytosol | 1.1.1.140 | k141_54_44 | -
MLTG5: Maltodextrin glucosidase (maltoheptaose) | H2O + Maltoheptaose → D-Glucose + Maltohexaose | cytosol | 3.2.1.20 | k141_119_72 or k141_205_12 or k141_241_13 | -
MLTG4: Maltodextrin glucosidase (maltohexaose) | H2O + Maltohexaose → D-Glucose + Maltopentaose | cytosol | 3.2.1.20 | k141_119_72 or k141_205_12 or k141_241_13 | -
AMALT3: Amylomaltase (maltopentaose) | Maltose + Maltopentaose → D-Glucose + Maltohexaose | cytosol | 2.4.1.25 | k141_152_74 | -
MLTP2: Maltodextrin phosphorylase (maltohexaose) | Maltohexaose + Phosphate ⇌ D-Glucose 1-phosphate + Maltopentaose | cytosol | 2.4.1.1 | k141_152_75 | -
MLTP1: Maltodextrin phosphorylase (maltopentaose) | Maltopentaose + Phosphate ⇌ D-Glucose 1-phosphate + Maltotetraose | cytosol | 2.4.1.1 | k141_152_75 | -
MLTP3: Maltodextrin phosphorylase (maltoheptaose) | Maltoheptaose + Phosphate ⇌ D-Glucose 1-phosphate + Maltohexaose | cytosol | 2.4.1.1 | k141_152_75 | -
PGMT: Phosphoglucomutase | D-Glucose 1-phosphate ⇌ D-Glucose 6-phosphate | cytosol | 5.4.2.2, 5.4.2.5, 5.4.2.8 | k141_148_45 or k141_152_169 or k141_236_42 or k141_249_63 or k141_259_51 or k141_52_47 or k141_54_34 | -
TRE6PS: Alpha,alpha-trehalose-phosphate synthase (UDP-forming) | D-Glucose 6-phosphate + UDPglucose → H+ + Alpha,alpha'-Trehalose 6-phosphate + UDP | cytosol | 2.4.1.15 | k141_252_32 | -
TRE6PH: Trehalose-6-phosphate hydrolase | H2O + Alpha,alpha'-Trehalose 6-phosphate → D-Glucose 6-phosphate + D-Glucose | cytosol | 3.2.1.122, 3.2.1.93 | k141_205_12 | -
TRE6PP: Trehalose-phosphatase | H2O + Alpha,alpha'-Trehalose 6-phosphate → Phosphate + Trehalose | cytosol | 3.1.3.12 | k141_249_62 or k141_252_31 or k141_252_32 or k141_92_20 | -
MTI: Maltose trehalose isomerase | Trehalose ⇌ Maltose | cytosol | 5.4.99.16 | k141_205_12 or k141_225_34 | -
AMALT1: Amylomaltase (maltotriose) | Maltose + Maltotriose → D-Glucose + Maltotetraose | cytosol | 2.4.1.25 | k141_152_74 | -
AMALT2: Amylomaltase (maltotetraose) | Maltose + Maltotetraose → D-Glucose + Maltopentaose | cytosol | 2.4.1.25 | k141_152_74 | -
MLTG3: Maltodextrin glucosidase (maltopentaose) | H2O + Maltopentaose → D-Glucose + Maltotetraose | cytosol | 3.2.1.20, 3.2.1.74 | k141_119_72 or k141_205_12 or k141_241_13 | -
MLTG2: Maltodextrin glucosidase (maltotetraose) | H2O + Maltotetraose → D-Glucose + Maltotriose | cytosol | - | k141_119_72 or k141_205_12 or k141_241_13 | -
MLTG1: Maltodextrin glucosidase (maltotriose) | H2O + Maltotriose → D-Glucose + Maltose | cytosol | 3.2.1.20 | k141_119_72 or k141_205_12 or k141_241_13 | -
TREH: Alpha,alpha-trehalase | H2O + Trehalose → 2 D-Glucose | cytosol | 3.2.1.28 | k141_136_19 or k141_207_3 | -
TREP | Phosphate + Trehalose → D-Glucose 1-phosphate + D-Glucose | cytosol | - | k141_249_62 | -
UGLT: UDPglucose--hexose-1-phosphate uridylyltransferase | Alpha-D-Galactose 1-phosphate + UDPglucose ⇌ D-Glucose 1-phosphate + UDPgalactose | cytosol | 2.7.7.12 | k141_119_9 | -
UDPG4E: UDPglucose 4-epimerase | UDPglucose ⇌ UDPgalactose | cytosol | 5.1.3.2 | k141_119_10 or k141_148_52 or k141_259_45 | -
AAMYLpp: Alpha-amylase (periplasm) | 1,4-alpha-D-glucan → Maltohexaose | periplasm | - | k141_225_34 | -
AB6PGH: Arbutin 6-phosphate glucohydrolase | Arbutin 6-phosphate + H2O → D-Glucose 6-phosphate + Hydroquinone | cytosol | 3.2.1.86 | k141_104_24 or k141_48_42 or k141_54_55 or k141_57_24 or (k141_48_42 and k141_57_24) | -
ACM6PH: N-acetylmuramate 6-phosphate hydrolase | N-acetylmuramate 6-phosphate + H2O → N-Acetyl-D-glucosamine 6-phosphate + D-Lactate | cytosol | 4.2.1.126 | k141_253_25 | -
AGDC: N-acetylglucosamine-6-phosphate deacetylase | N-Acetyl-D-glucosamine 6-phosphate + H2O → Acetate + D-Glucosamine 6-phosphate | cytosol | 3.5.1.25 | k141_236_31 or k141_92_39 | -
G6PDA: Glucosamine-6-phosphate deaminase | D-Glucosamine 6-phosphate + H2O → D-Fructose 6-phosphate + Ammonium | cytosol | 3.5.99.6 | k141_236_32 or k141_52_76 | -
AMANAPEr: N-acetylmannosamine 6-phosphate epimerase | N-Acetyl-D-mannosamine 6-phosphate ⇌ N-Acetyl-D-glucosamine 6-phosphate | cytosol | 5.1.3.9 | k141_52_5 | -
ACNML: N-Acetylneuraminate lyase | N-Acetylneuraminate → N-Acetyl-D-mannosamine + Pyruvate | cytosol | 4.1.3.3 | k141_52_3 | -
AMANK: N-acetyl-D-mannosamine kinase | N-Acetyl-D-mannosamine + ATP → N-Acetyl-D-mannosamine 6-phosphate + ADP + H+ | cytosol | 2.7.1.60 | k141_52_6 | -
ADNUC: Adenosine hydrolase | Adenosine + H2O → Adenine + D-Ribose | cytosol | 3.2.2.1, 3.2.2.7, 3.2.2.8 | k141_236_15 or k141_267_81 | -
RBK: Ribokinase | ATP + D-Ribose → ADP + H+ + Alpha-D-Ribose 5-phosphate | cytosol | 2.7.1.15 | k141_212_26 or k141_53_6 | -
PPM: Phosphopentomutase | Alpha-D-Ribose 1-phosphate ⇌ Alpha-D-Ribose 5-phosphate | cytosol | 5.4.2.2, 5.4.2.7 | k141_116_29 or k141_148_45 or k141_152_37 or k141_52_47 | -
R5PP: Ribose 5-phosphate phosphatase | H2O + Alpha-D-Ribose 5-phosphate → Phosphate + D-Ribose | cytosol | - | k141_119_76 or k141_206_12 or k141_236_29 or k141_54_34 or k141_99_106 | -
ALCD4: Alcohol dehydrogenase (butanol) | Butanol + Nicotinamide adenine dinucleotide ⇌ Butanal + H+ + Nicotinamide adenine dinucleotide - reduced | cytosol | 1.1.1.- | k141_225_11 or k141_79_14 | -
ALDD4: Aldehyde dehydrogenase (butanal, NAD) | Butanal + H2O + Nicotinamide adenine dinucleotide → Butyrate (n-C4:0) + 2 H+ + Nicotinamide adenine dinucleotide - reduced | cytosol | - | k141_249_51 | -
BUTCT: Acetyl-CoA:butyrate-CoA transferase | Acetyl-CoA + Butyrate (n-C4:0) → Acetate + Butanoyl-CoA | cytosol | 2.8.3.8 | k141_99_31 and k141_99_32 | -
ALDD19xr: Aldehyde dehydrogenase (phenylacetaldehyde, NAD) | H2O + Nicotinamide adenine dinucleotide + Phenylacetaldehyde ⇌ 2 H+ + Nicotinamide adenine dinucleotide - reduced + Phenylacetic acid | cytosol | 1.2.1.39, 1.2.1.5 | k141_122_12 or k141_169_33 or k141_225_13 or k141_249_51 | -
ALDD3y: Aldehyde dehydrogenase (propanal, NADP) | H2O + Nicotinamide adenine dinucleotide phosphate + Propanal → 2 H+ + Nicotinamide adenine dinucleotide phosphate - reduced + Propionate (n-C3:0) | cytosol | - | k141_115_23 or k141_188_5 or k141_225_13 | -
ALLK: Allose kinase | D-Allose + ATP → ADP + D-Allose 6-phosphate + H+ | cytosol | 2.7.1.55 | k141_38_117 | -
ALLPI: Allose 6-phosphate isomerase | D-Allose 6-phosphate ⇌ Allulose 6-phosphate | cytosol | 5.3.1.6 | k141_38_110 | -
ALLTAMH: Allantoate amidohydrolase | Allantoate + 2 H2O + 2 H+ → CO2 + 2 Ammonium + (-)-Ureidoglycolate | cytosol | 3.5.3.9 | k141_55_17 or k141_55_18 | -
ALTRH: Altronate hydrolase | D-Altronate → 2-Dehydro-3-deoxy-D-gluconate + H2O | cytosol | 4.2.1.7 | k141_215_7 | -
DDGLK: 2-dehydro-3-deoxygluconokinase | 2-Dehydro-3-deoxy-D-gluconate + ATP → 2-Dehydro-3-deoxy-D-gluconate 6-phosphate + ADP + H+ | cytosol | 2.7.1.178, 2.7.1.45 | k141_220_3 or k141_262_6 or k141_53_6 | -
ARABDI: L-fucose isomerase | D Arabinose ⇌ D-Ribulose | cytosol | 5.3.1.3 | k141_256_74 | -
ARAI: L-arabinose isomerase | L-Arabinose ⇌ L-Ribulose | cytosol | 5.3.1.4, 5.3.1.5 | k141_267_49 | -
RBK_L1: L-ribulokinase (L-ribulose) | ATP + L-Ribulose → ADP + H+ + L-Ribulose 5-phosphate | cytosol | 2.7.1.16 | k141_256_73 or k141_267_48 | -
RBP4E: L-ribulose-phosphate 4-epimerase | L-Ribulose 5-phosphate ⇌ D-Xylulose 5-phosphate | cytosol | 5.1.3.4 | k141_152_43 or k141_225_22 or k141_267_50 or k141_38_6 | -
ASCBPL: L-ascorbate 6-phosphate lactonase | L-ascorbate-6-phosphate + H2O → 3-keto-L-gulonate-6-phosphate + H+ | cytosol | 3.1.1.- | k141_38_12 | -
KG6PDC: 3-keto-L-gulonate 6-phosphate decarboxylase | 3-keto-L-gulonate-6-phosphate + H+ → CO2 + L-Xylulose 5-phosphate | cytosol | 4.1.1.85 | k141_225_24 or k141_38_8 | -
X5PL3E: L-xylulose 5-phosphate 3-epimerase | L-Xylulose 5-phosphate → L-Ribulose 5-phosphate | cytosol | 5.-.-.-, 5.1.3.22 | k141_225_23 or k141_38_7 | -
BGLA1: 6-phospho-beta-glucosidase | 6-Phospho-beta-D-glucosyl-(1,4)-D-glucose + H2O → D-Glucose 6-phosphate + D-Glucose | cytosol | - | k141_104_24 or k141_48_42 or k141_54_55 or k141_57_24 | -
CDGUNPD: 3,5-cyclic-nucleotide phosphodiesterase | Cyclic diguanosine monophosphate + H2O → 5-Phosphoguanylyl(3->5)guanosine + H+ | cytosol | - | k141_118_46 or k141_130_21 or k141_148_11 or k141_185_13 or k141_249_32 or k141_262_5 or k141_262_9 or k141_48_138 or k141_99_30 | -
CINNDO: Cinnamate dioxygenase | Trans-Cinnamate + H+ + Nicotinamide adenine dinucleotide - reduced + O2 → Cis-3-(3-carboxyethenyl)-3,5-cyclohexadiene-1,2-diol + Nicotinamide adenine dinucleotide | cytosol | 1.14.12.19 | k141_260_17 and k141_260_18 and k141_260_19 and k141_260_21 | -
DHCIND: 2,3-dihydroxycinnamate dehydrogenase | Cis-3-(3-carboxyethenyl)-3,5-cyclohexadiene-1,2-diol + Nicotinamide adenine dinucleotide → 2,3-dihydroxicinnamic acid + H+ + Nicotinamide adenine dinucleotide - reduced | cytosol | 1.3.1.87 | k141_260_20 | -
CYTDH: Cytidine hydrolase | Cytidine + H2O → Cytosine + D-Ribose | cytosol | 3.2.2.3, 3.2.2.8 | k141_201_30 or k141_236_15 or k141_267_81 | -
DAPAL: 2,3-diaminopropionate amonnia lyase | 2,3-diaminopropionate + H2O + H+ → 2 Ammonium + Pyruvate | cytosol | 4.3.1.15 | - | -
DC6PH: Diacetylchitobiose-6-phosphate hydrolase | Diacetylchitobiose-6-phosphate + H2O → N-Acetyl-D-glucosamine 6-phosphate + N-Acetyl-D-glucosamine | cytosol | - | k141_48_42 | -
DKGLCNR1: 2,5-diketo-D-gluconate reductase | 2,5-diketo-D-gluconate + H+ + Nicotinamide adenine dinucleotide phosphate - reduced → 2-Dehydro-L-gulonate + Nicotinamide adenine dinucleotide phosphate | cytosol | - | k141_115_24 or k141_218_91 | -
2DGULRGx: 2-Dehydro-L-gulonate reductase to gluconate (NADH) | 2-Dehydro-L-gulonate + H+ + Nicotinamide adenine dinucleotide - reduced → D-Gluconate + Nicotinamide adenine dinucleotide | cytosol | - | k141_211_21 | -
2DGULRGy: 2-Dehydro-L-gulonate reductase to gluconate (NADPH) | 2-Dehydro-L-gulonate + H+ + Nicotinamide adenine dinucleotide phosphate - reduced → D-Gluconate + Nicotinamide adenine dinucleotide phosphate | cytosol | - | k141_211_21 | -
2DGULRx: 2-dehydro-L-gulonate reductase (NADH) | 2-Dehydro-L-gulonate + H+ + Nicotinamide adenine dinucleotide - reduced → L-Idonate + Nicotinamide adenine dinucleotide | cytosol | - | k141_211_21 | -
2DGULRy: 2-dehydro-L-gulonate reductase (NADPH) | 2-Dehydro-L-gulonate + H+ + Nicotinamide adenine dinucleotide phosphate - reduced → L-Idonate + Nicotinamide adenine dinucleotide phosphate | cytosol | - | k141_211_21 | -
DKGLCNR2x: 2,5-diketo-D-gluconate reductase (NADH) | 2,5-diketo-D-gluconate + H+ + Nicotinamide adenine dinucleotide - reduced → 5-Dehydro-D-gluconate + Nicotinamide adenine dinucleotide | cytosol | - | k141_211_21 | -
DKGLCNR2y: 2,5-diketo-D-gluconate reductase (NADPH) | 2,5-diketo-D-gluconate + H+ + Nicotinamide adenine dinucleotide phosphate - reduced → 5-Dehydro-D-gluconate + Nicotinamide adenine dinucleotide phosphate | cytosol | 1.1.1.215 | k141_211_21 | -
DRBK: Deoxyribokinase | ATP + Deoxyribose → 2-Deoxy-D-ribose 5-phosphate + ADP + H+ | cytosol | 2.7.1.15 | k141_212_26 or k141_53_6 | -
DRPA: Deoxyribose-phosphate aldolase | 2-Deoxy-D-ribose 5-phosphate → Acetaldehyde + Glyceraldehyde 3-phosphate | cytosol | 4.1.2.4 | k141_116_31 | -
PPM2: Phosphopentomutase 2 (deoxyribose) | 2-Deoxy-D-ribose 1-phosphate ⇌ 2-Deoxy-D-ribose 5-phosphate | cytosol | 5.4.2.7 | k141_116_29 | -
DTARTD: D(-)-tartrate dehydratase | D-tartrate → H2O + Oxaloacetate | cytosol | 4.2.1.81 | k141_166_1 or k141_38_79 or k141_54_112 | -
F1PP: D-fructose 1-phosphate phosphatase | D-Fructose 1-phosphate + H2O → D-Fructose + Phosphate | cytosol | - | k141_119_76 or k141_206_12 or k141_54_34 or k141_99_106 | -
FCI: L-fucose isomerase | L-Fucose ⇌ L-fuculose | cytosol | 5.3.1.3 | k141_256_74 | -
FCLK: L-fuculokinase | ATP + L-fuculose → ADP + L-Fuculose 1-phosphate + H+ | cytosol | 2.7.1.51 | k141_256_73 | -
FFSD: Beta-fructofuranosidase | H2O + Sucrose 6-phosphate → D-Fructose + D-Glucose 6-phosphate | cytosol | 3.2.1.26 | - | -
FRUK: Fructose-1-phosphate kinase | ATP + D-Fructose 1-phosphate → ADP + D-Fructose 1,6-bisphosphate + H+ | cytosol | 2.7.1.56 | k141_185_22 | -
G2PP: Glycerol-2-phosphate phosphatase | Glycerol 2-phosphate + H2O → Glycerol + Phosphate | cytosol | 3.1.3.19 | k141_260_12 | -
G2PPpp: Glycerol 2-phosphate phosphatase (periplasmic) | Glycerol 2-phosphate + H2O → Glycerol + Phosphate | periplasm | 3.1.3.19 | k141_226_34 or k141_61_17 | -
GALCTD: Galactarate dehydratase | D-Galactarate → 5-Dehydro-4-deoxy-D-glucarate + H2O | cytosol | 4.2.1.42 | k141_5_66 or k141_92_30 | -
GLCRAL: 5-dehydro-4-deoxyglucarate aldolase | 5-Dehydro-4-deoxy-D-glucarate → 2-Hydroxy-3-oxopropanoate + Pyruvate | cytosol | 4.1.2.20 | k141_92_28 | -
HPYRI: Hydroxypyruvate isomerase | Hydroxypyruvate ⇌ 2-Hydroxy-3-oxopropanoate | cytosol | 5.3.1.22 | k141_234_6 or k141_54_81 | -
TRSARr: Tartronate semialdehyde reductase | 2-Hydroxy-3-oxopropanoate + H+ + Nicotinamide adenine dinucleotide - reduced ⇌ (R)-Glycerate + Nicotinamide adenine dinucleotide | cytosol | 1.1.1.60 | k141_234_5 or k141_92_27 | -
GALCTLO: L-galactonate oxidoreductase | L-Galactonate + Nicotinamide adenine dinucleotide → H+ + Nicotinamide adenine dinucleotide - reduced + D-Tagaturonate | cytosol | 1.1.1. | k141_1_11 | -
GUI2: Glucuronate isomerase (D-galacturonate) | D-Galacturonate ⇌ D-Tagaturonate | cytosol | 5.3.1.12 | k141_215_6 | -
TAGURr: Tagaturonate reductase | D-Altronate + Nicotinamide adenine dinucleotide ⇌ H+ + Nicotinamide adenine dinucleotide - reduced + D-Tagaturonate | cytosol | 1.1.1.58 | k141_104_12 | -
GALCTND: Galactonate dehydratase | D-Galactonate → 2-Dehydro-3-deoxy-D-galactonate + H2O | cytosol | 4.2.1.140, 4.2.1.6 | k141_206_17 | -
DDGALK: 2-dehydro-3-deoxygalactonokinase | 2-Dehydro-3-deoxy-D-galactonate + ATP → 2-Dehydro-3-deoxy-D-galactonate 6-phosphate + ADP + H+ | cytosol | 2.7.1.178, 2.7.1.58 | k141_206_15 | -
GALM2pp: Aldose-1-epimerase | Beta D-Galactose → D-Galactose | periplasm | 5.1.3.3 | k141_119_7 | -
GALS3: A-galactosidase (melibiose) | H2O + Melibiose → D-Galactose + D-Glucose | cytosol | 3.2.1.22 | k141_119_72 or k141_241_13 or k141_38_81 | -
GALKr: Galactokinase | ATP + D-Galactose ⇌ ADP + Alpha-D-Galactose 1-phosphate + H+ | cytosol | 2.7.1.6 | k141_119_8 or k141_148_48 | -
GLCRD: Glucarate dehydratase | D-Glucarate → 5-Dehydro-4-deoxy-D-glucarate + H2O | cytosol | 4.2.1.40 | k141_256_88 or k141_256_89 | -
GLTPD: Galactitol-1-phosphate dehydrogenase | Galactitol 1-phosphate + Nicotinamide adenine dinucleotide ⇌ H+ + Nicotinamide adenine dinucleotide - reduced + D-Tagatose 6-phosphate | cytosol | 1.1.1.251 | k141_114_32 or k141_148_3 or k141_259_47 or k141_61_22 | -
PFK_2: Phosphofructokinase | ATP + D-Tagatose 6-phosphate → ADP + H+ + D-Tagatose 1,6-biphosphate | cytosol | 2.7.1.11, 2.7.1.144, 2.7.1.56 | k141_213_2 or k141_48_31 or k141_5_18 | -
GLYCTO2: Glycolate oxidase | Glycolate + Ubiquinone-8 → Glyoxylate + Ubiquinol-8 | cytosol | - | k141_30_3 or (k141_30_3 and k141_30_4 and k141_30_5) | -
GLYCTO3: Glycolate oxidase | Glycolate + Menaquinone 8 → Glyoxylate + Menaquinol 8 | cytosol | - | k141_30_3 or (k141_30_3 and k141_30_4 and k141_30_5) | -
GLYCTO4: Glycolate oxidase | 2-Demethylmenaquinone 8 + Glycolate → 2-Demethylmenaquinol 8 + Glyoxylate | cytosol | - | k141_30_3 or (k141_30_3 and k141_30_4 and k141_30_5) | -
HPYRP: 3-phosphohydroxypyruvate phosphatase | 3-Phosphohydroxypyruvate + H2O → Hydroxypyruvate + Phosphate | cytosol | - | k141_48_120 | -
HPYRRx: Hydroxypyruvate reductase (NADH) | H+ + Hydroxypyruvate + Nicotinamide adenine dinucleotide - reduced → (R)-Glycerate + Nicotinamide adenine dinucleotide | cytosol | 1.1.1.26, 1.1.1.29, 1.1.1.81 | k141_200_111 or k141_209_4 or k141_211_21 or k141_256_62 or k141_57_14 | -
HPYRRy: Hydroxypyruvate reductase (NADPH) | H+ + Hydroxypyruvate + Nicotinamide adenine dinucleotide phosphate - reduced → (R)-Glycerate + Nicotinamide adenine dinucleotide phosphate | cytosol | 1.1.1.79, 1.1.1.81 | k141_200_111 or k141_211_21 or k141_57_14 | -
INOSTO: Myo-Inositol:oxygen oxidoreductase | Myo-Inositol + O2 ⇌ D-Glucuronate + H2O + H+ | cytosol | 1.13.99.1 | k141_152_154 | -
GUI1: Glucuronate isomerase (D-glucuronate) | D-Glucuronate ⇌ D-Fructuronate | cytosol | 5.3.1.12 | k141_215_6 | -
MANAO: Mannonate oxidoreductase | D-Mannonate + Nicotinamide adenine dinucleotide ⇌ D-Fructuronate + H+ + Nicotinamide adenine dinucleotide - reduced | cytosol | 1.1.1.57 | k141_104_39 or k141_10_13 | -
LACZ: B-galactosidase | H2O + Lactose → D-Galactose + D-Glucose | cytosol | 3.2.1.108, 3.2.1.23 | k141_170_7 or k141_226_3 or k141_39_3 | -
LACZpp: B-galactosidase | H2O + Lactose → D-Galactose + D-Glucose | periplasm | 3.2.1.108, 3.2.1.23 | k141_170_7 | -
LYXI: Lyxose isomerase | L-Lyxose → L-Xylulose | cytosol | 5.3.1.- | k141_5_4 | -
XYLK2: L-xylulokinase | ATP + L-Xylulose → ADP + H+ + L-Xylulose 5-phosphate | cytosol | 2.7.1.53 | k141_225_25 or k141_267_48 | -
MALDDH: Malate decarboxylating oxidoreductase (decarboxylating) | D-Malate + Nicotinamide adenine dinucleotide → CO2 + Nicotinamide adenine dinucleotide - reduced + Pyruvate | cytosol | 1.1.1.83 | k141_48_107 | -
MANPGH: 2-O-alpha-mannosyl-6-phosphate-D-glycerate hydrolase | H2O + 2(alpha-D-Mannosyl-6-phosphate)-D-glycerate → (R)-Glycerate + D-Mannose 6-phosphate | cytosol | 3.2.1.170 | - | -
MN6PP: Mannose 6-phosphate phosphatase | H2O + D-Mannose 6-phosphate → D-Mannose + Phosphate | cytosol | - | k141_119_76 or k141_206_12 or k141_48_35 or k141_60_58 | -
HEX4: Hexokinase (D-mannose:ATP) | ATP + D-Mannose → ADP + H+ + D-Mannose 6-phosphate | cytosol | 2.7.1.1, 2.7.1.7 | k141_200_25 or k141_226_45 | -
PMANM: Phosphomannomutase | D-Mannose 1-phosphate ⇌ D-Mannose 6-phosphate | cytosol | 5.4.2.8 | k141_148_45 or k141_52_47 | -
METGLCUR: 1-O-Methyl-Beta-D-glucuronidase | H2O + 1-O-methyl-Beta-D-glucuronate → D-Glucuronate + Methanol | cytosol | - | k141_214_80 | -
ALCD1: Alcohol dehydrogenase (methanol) | Methanol + Nicotinamide adenine dinucleotide ⇌ Formaldehyde + H+ + Nicotinamide adenine dinucleotide - reduced | cytosol | 1.1.1.244 | k141_225_11 or k141_226_15 or k141_48_40 | -
MNNH: D-mannonate hydrolyase | D-Mannonate → 2-Dehydro-3-deoxy-D-gluconate + H2O | cytosol | 4.2.1.8 | k141_10_12 | -
OBTFL: 2-Oxobutanoate formate lyase | 2-Oxobutanoate + Coenzyme A → Formate + Propanoyl-CoA | cytosol | 2.3.1.54 | k141_122_15 or k141_260_60 or k141_40_6 or (k141_122_15 and k141_122_16) or (k141_122_16 and k141_5_56) or (k141_40_6 and k141_40_7) or (k141_40_7 and k141_92_19) or (k141_260_60 and k141_40_6 and k141_40_7) | -
FORCT: Formyl-CoA Transferase | Formyl-CoA(4-) + Oxalate ⇌ Formate + Oxalyl-CoA | cytosol | 2.8.3.16 | k141_134_2 | -
OXCDC: Oxalyl-CoA decarboxylase | H+ + Oxalyl-CoA → CO2 + Formyl-CoA(4-) | cytosol | 4.1.1.8 | k141_134_3 | -
PACCOAE: Ring 1,2-phenylacetyl-CoA epoxidase (NADPH) | H+ + Nicotinamide adenine dinucleotide phosphate - reduced + O2 + Phenylacetyl-CoA → H2O + Nicotinamide adenine dinucleotide phosphate + Ring 1,2-epoxyphenylacetyl-CoA | cytosol | - | k141_119_129 | -
REPHACCOAI: Ring 1,2-epoxyphenylacetyl-CoA isomerase (oxepin-CoA forming) | Ring 1,2-epoxyphenylacetyl-CoA ⇌ 2-oxepin-2(3H)-ylideneacetyl-CoA | cytosol | - | k141_99_78 | -
OXCOAHDH: Oxepin-CoA hydrolase/ 3-oxo-5,6-dehydrosuberyl-CoA semialdehyde dehydrogenase (NADP+) | 2-oxepin-2(3H)-ylideneacetyl-CoA + 2 H2O + Nicotinamide adenine dinucleotide phosphate → 3-oxo-5,6-dehydrosuberyl-CoA + 2 H+ + Nicotinamide adenine dinucleotide phosphate - reduced | cytosol | - | - | -
OXDHCOAT: 3-oxo-5,6-dehydrosuberyl-CoA thiolase | 3-oxo-5,6-dehydrosuberyl-CoA + Coenzyme A → 2,3-dehydroadipyl-CoA + Acetyl-CoA | cytosol | 2.3.1.223 | k141_60_90 or (k141_60_90 and k141_99_78) | -
DHACOAH: 2,3-dehydroadipyl-CoA hydratase | 2,3-dehydroadipyl-CoA + H2O ⇌ (3S)-3-Hydroxyadipyl-CoA | cytosol | 4.2.1.17 | k141_267_75 or k141_60_91 or k141_99_157 | -
ACACCT: Acetyl-CoA:acetoacetyl-CoA transferase | Acetoacetate + Acetyl-CoA → Acetoacetyl-CoA + Acetate | cytosol | 2.8.3.8, 2.8.3.9 | k141_214_2 or (k141_99_31 and k141_99_32) | -
HXCT: Acetyl-CoA:hexanoate-CoA transferase | Acetyl-CoA + Hexanoate (n-C6:0) → Acetate + Hexanoyl-CoA (n-C6:0CoA) | cytosol | 2.8.3.8 | k141_99_31 and k141_99_32 | -
PHYTSpp: Phytase (periplasm) | 6 H2O + Myo-Inositol hexakisphosphate → Myo-Inositol + 6 Phosphate | periplasm | - | k141_200_145 | -
PPDOy: Propane-1,2-diol:NADP+ 1-oxidoreductase | H+ + D-Lactaldehyde + Nicotinamide adenine dinucleotide phosphate - reduced → (R)-Propane-1,2-diol + Nicotinamide adenine dinucleotide phosphate | cytosol | 1.1.1 | k141_115_24 or k141_188_5 | -
PPPNDO: Phenylpropanoate Dioxygenase | H+ + Nicotinamide adenine dinucleotide - reduced + O2 + Phenylpropanoate → Cis-3-(3-carboxyethyl)-3,5-cyclohexadiene-1,2-diol + Nicotinamide adenine dinucleotide | cytosol | 1.14.12.19 | k141_260_17 and k141_260_18 and k141_260_19 and k141_260_21 | -
DHPPD: 2,3-dihydroxyphenylpropionate dehydrogenase | Cis-3-(3-carboxyethyl)-3,5-cyclohexadiene-1,2-diol + Nicotinamide adenine dinucleotide → 3-(2,3-Dihydroxyphenyl)propanoate + H+ + Nicotinamide adenine dinucleotide - reduced | cytosol | 1.3.1.87 | k141_260_20 | -
R5PPpp: Ribose 5-phosphate phosphatase | H2O + Alpha-D-Ribose 5-phosphate → Phosphate + D-Ribose | periplasm | - | k141_226_34 or k141_61_17 | -
RMI: L-rhamnose isomerase | L-Rhamnose ⇌ L-Rhamnulose | cytosol | 5.3.1.14 | k141_5_4 | -
RMK: Rhamnulokinase | ATP + L-Rhamnulose → ADP + H+ + L-Rhamnulose 1-phosphate | cytosol | 2.7.1.5 | k141_5_5 | -
RU5PP: Ribulose-5-Phosphate Phosphatase | H2O + D-Ribulose 5-phosphate → Phosphate + D-Ribulose | cytosol | - | k141_99_106 | -
SUCR: Sucrose hydrolyzing enzyme | H2O + Sucrose → D-Fructose + D-Glucose | cytosol | 2.4.1.10, 2.4.1.4, 2.4.1.9, 3.2.1.10, 3.2.1.20, 3.2.1.26, 3.2.1.48 | k141_205_12 | -
TAG1PK: D Tagatose 1 phosphate kinase | ATP + D-Tagatose-1-phosphate → ADP + 3 H+ + D-Tagatose 1,6-biphosphate | cytosol | - | k141_48_31 | -
TARTD: L(+)-tartrate dehydratase | L-tartrate → H2O + Oxaloacetate | cytosol | 4.2.1.32 | k141_39_17 and k141_39_18 | -
TAUDO: Taurine dioxygenase | 2-Oxoglutarate + O2 + Taurine → Aminoacetaldehyde + CO2 + H+ + Sulfite + Succinate | cytosol | 1.14.11.17 | k141_226_23 | -
TREHpp: Alpha,alpha-trehalase (periplasm) | H2O + Trehalose → 2 D-Glucose | periplasm | 3.2.1.28 | k141_136_19 | -
UACGALPpp: UDP-N-acetyl-D-galactosamine pyrophosphohydrolase (periplasm) | H2O + UDP-N-acetyl-D-galactosamine → N-Acetyl-D-galactosamine 1-phosphate + 2 H+ + UMP | periplasm | 3.6.1.45 | k141_198_3 | -
ACGAL1PPpp: N-acetyl-D-galactosamine 1-phosphatase (periplasm) | N-Acetyl-D-galactosamine 1-phosphate + H2O → N-Acetyl-D-galactosamine + Phosphate | periplasm | 3.1.3.10 | - | -
UACGAMPpp: UDP-N-acetyl-D-glucosamine pyrophosphohydrolase (periplasm) | H2O + UDP-N-acetyl-D-glucosamine → N-Acetyl-D-glucosamine 1-phosphate + 2 H+ + UMP | periplasm | 3.6.1.45 | k141_198_3 | -
UDPGALPpp: UDPgalactose pyrophosphohydrolase | H2O + UDPgalactose → Alpha-D-Galactose 1-phosphate + 2 H+ + UMP | periplasm | 3.6.1.45 | k141_198_3 | -
GAL1PPpp: D-galactose 1-phosphatase | Alpha-D-Galactose 1-phosphate + H2O → D-Galactose + Phosphate | periplasm | 3.1.3.94 | k141_200_132 | -
UDPGPpp: UDPglucose pyrophosphohydrolase | H2O + UDPglucose → D-Glucose 1-phosphate + 2 H+ + UMP | periplasm | 3.6.1.45, 3.6.1.8, 3.6.1.9 | k141_198_3 | -
UGLCURPpp: UDP-D-glucuronate pyrophosphohydrolase (periplasm) | H2O + UDP-D-glucuronate → D-Glucuronate 1-phosphate + 2 H+ + UMP | periplasm | - | k141_198_3 | -
URIH: Uridine hydrolase | H2O + Uridine → D-Ribose + Uracil | cytosol | 3.2.2.3 | k141_201_30 or k141_236_15 or k141_267_81 | -
VCOAD: Acyl-CoA dehydrogenase (pentanoyl-CoA) | Flavin adenine dinucleotide oxidized + Pentanoyl-CoA ⇌ Flavin adenine dinucleotide reduced + Pent-2-enoyl-CoA | cytosol | - | k141_218_80 or k141_267_72 | -
XYLI1: Xylose isomerase | D-Xylose ⇌ D-Xylulose | cytosol | 5.3.1.5 | k141_211_35 | -
XYLK: Xylulokinase | ATP + D-Xylulose → ADP + H+ + D-Xylulose 5-phosphate | cytosol | 2.7.1.17 | k141_211_34 or k141_267_48 | -
GGGABADr: Gamma-glutamyl-gamma aminobutyric acid dehydrogenase | Gamma-glutamyl-gamma-butyraldehyde + H2O + Nicotinamide adenine dinucleotide phosphate ⇌ Gamma-glutamyl-gamma aminobutyric acid + 2 H+ + Nicotinamide adenine dinucleotide phosphate - reduced | cytosol | 1.2.1.- | k141_249_51 | -
GGGABAH: Gamma-glutamyl-gamma-aminobutyric acid hydrolase | Gamma-glutamyl-gamma aminobutyric acid + H2O → 4-Aminobutanoate + L-Glutamate | cytosol | 3.5.1.94 | k141_249_49 | -
GGPTRCS: Gamma glutamyl putrescine synthase | ATP + L-Glutamate + Putrescine → ADP + Gamma-glutamyl-putrescine + H+ + Phosphate | cytosol | 6.3.1.11 | k141_249_48 | -
GGPTRCO: Gamma glutamyl putrescine oxidase | Gamma-glutamyl-putrescine + H2O + O2 → Gamma-glutamyl-gamma-butyraldehyde + Hydrogen peroxide + Ammonium | cytosol | - | k141_249_52 | -

Genes: k141_5_29, k141_115_23, k141_211_21, k141_226_9, k141_226_6, k141_256_31, k141_54_120, k141_252_5, k141_225_34, k141_104_24, k141_48_42, k141_54_55, k141_57_24, k141_214_2, k141_99_31, k141_99_32, k141_38_135, k141_253_25, k141_52_3, k141_236_15, k141_267_81, k141_236_31, k141_92_39, k141_225_11, k141_226_15, k141_48_40, k141_128_22, k141_130_10, k141_225_13, k141_260_24, k141_79_14, k141_122_12, k141_169_33, k141_249_51, k141_253_7, k141_48_54, k141_54_4, k141_115_17, k141_188_5, k141_234_15, k141_226_34, k141_54_34, k141_38_117, k141_38_110, k141_55_17, k141_55_18, k141_38_116, k141_215_7, k141_152_74, k141_52_5, k141_52_6, k141_256_74, k141_267_49, k141_38_12, k141_118_46, k141_130_21, k141_148_11, k141_185_13, k141_249_32, k141_262_5, k141_262_9, k141_48_138, k141_99_30, k141_260_17, k141_260_18, k141_260_19, k141_260_21, k141_201_30, k141_206_15, k141_220_3, k141_262_6, k141_53_6, k141_206_16, k141_267_75, k141_60_91, k141_99_157, k141_136_16, k141_136_17, k141_253_36, k141_136_18, k141_253_37, k141_260_20, k141_226_7, k141_99_60, k141_115_24, k141_218_91, k141_212_26, k141_116_31, k141_166_1, k141_38_79, k141_54_112, k141_119_76, k141_206_12, k141_99_106, k141_60_58, k141_256_73, k141_256_76, k141_38_6, k141_54_80, k141_134_2, k141_185_22, k141_260_12, k141_61_17, k141_259_55, k141_236_29, k141_236_32, k141_52_76, k141_200_132, k141_5_66, k141_92_30, k141_1_11, k141_206_17, k141_119_8, k141_148_48, k141_119_7, k141_119_72, k141_241_13, k141_38_81, k141_48_35, k141_249_49, k141_249_52, k141_249_48, k141_92_28, k141_256_88, k141_256_89, k141_114_32, k141_148_3, k141_259_47, k141_61_22, k141_152_168, k141_165_28, k141_5_51, k141_30_3, k141_30_4, k141_30_5, k141_54_122, k141_5_28, k141_152_97, k141_199_32, k141_215_6, k141_200_25, k141_226_45, k141_128_17, k141_48_80, k141_226_8, k141_226_11, k141_234_6, k141_54_81, k141_48_120, k141_200_111, k141_209_4, k141_256_62, k141_57_14, k141_152_154, k141_225_24, k141_38_8, k141_170_7, k141_226_3, k141_39_3, k141_169_9, k141_256_77, k141_5_4, k141_225_4, k141_48_107, k141_148_44, k141_166_2, k141_104_39, k141_10_13, k141_267_72, k141_35_13, k141_32_35, k141_214_80, k141_119_23, k141_247_19, k141_249_22, k141_205_12, k141_152_75, k141_57_5, k141_57_7, k141_10_12, k141_122_15, k141_260_60, k141_40_6, k141_122_16, k141_5_56, k141_40_7, k141_92_19, k141_57_4, k141_134_3, k141_60_90, k141_99_78, k141_119_129, k141_213_2, k141_48_31, k141_5_18, k141_148_45, k141_152_169, k141_236_42, k141_249_63, k141_259_51, k141_52_47, k141_200_145, k141_122_9, k141_252_31, k141_92_20, k141_99_109, k141_116_29, k141_152_37, k141_118_4, k141_122_4, k141_99_110, k141_267_48, k141_152_43, k141_225_22, k141_267_50, k141_5_5, k141_5_3, k141_54_44, k141_104_12, k141_39_17, k141_39_18, k141_226_23, k141_92_41, k141_128_13, k141_92_34, k141_213_3, k141_249_62, k141_252_32, k141_136_19, k141_207_3, k141_234_5, k141_92_27, k141_198_3, k141_119_10, k141_148_52, k141_259_45, k141_119_9, k141_218_80, k141_225_23, k141_38_7, k141_211_35, k141_211_34, k141_225_25